kegg_model (ArnaudBelcour/kegg2bipartitegraph): PreQ1 biosynthesis, GTP => 7-Aminomethyl-7-deazaguanine
Organism: an organism or community that the file does not name
8 reactions and 8 genes.

1. 7-aminomethyl-7-carbaguanine:NADP+ oxidoreductase (R07605)
   7-Aminomethyl-7-carbaguanine + 2 NADP+ → 7-Cyano-7-carbaguanine + 2 NADPH + 2 H+  (cytosol)
   Genes: K06879 or K09457

2. GTP 8,9-hydrolase (R00428)
   GTP + H2O → Formamidopyrimidine nucleoside triphosphate  (cytosol)
   Genes: K01495 or K09007 or K22391

3. formamidopyrimidine nucleoside triphosphate amidohydrolase (R05046)
   Formamidopyrimidine nucleoside triphosphate + H2O → 2,5-Diaminopyrimidine nucleoside triphosphate + Formate  (cytosol)
   Genes: K01495 or K09007 or K22391

4. 2,5-diaminopyrimidine nucleoside triphosphate mutase (R05048)
   2,5-Diaminopyrimidine nucleoside triphosphate → 2,5-Diamino-6-(5'-triphosphoryl-3',4'-trihydroxy-2'-oxopentyl)-amino-4-oxopyrimidine  (cytosol)
   Genes: K01495 or K09007 or K22391

5. 7,8-dihydroneopterin 3'-triphosphate acetaldehyde-lyase (6-carboxy-5,6,7,8-tetrahydropterin and triphosphate-forming) (R09959)
   7,8-Dihydroneopterin 3'-triphosphate + H2O → 6-Carboxy-5,6,7,8-tetrahydropterin + Acetaldehyde + Triphosphate  (cytosol)
   Genes: K01737

6. 6-carboxy-5,6,7,8-tetrahydropterin ammonia-lyase (R10002)
   6-Carboxy-5,6,7,8-tetrahydropterin → 7-Carboxy-7-carbaguanine + Ammonia  (cytosol)
   Genes: K10026

7. 7-carboxy-7-carbaguanine:ammonia ligase (AMP-forming) (R09978)
   2 ATP + Ammonia + 7-Carboxy-7-carbaguanine → 2 AMP + 2 Diphosphate + 7-Cyano-7-carbaguanine  (cytosol)
   Genes: K06920

8. 2-amino-4-hydroxy-6-(erythro-1,2,3-trihydroxypropyl) dihydropteridine triphosphate hydrolase (R04639)
   7,8-Dihydroneopterin 3'-triphosphate + H2O → 2,5-Diamino-6-(5'-triphosphoryl-3',4'-trihydroxy-2'-oxopentyl)-amino-4-oxopyrimidine  (cytosol)
   Genes: K01495 or K09007 or K22391

Genes: K06879, K09457, K01495, K09007, K22391, K01737, K06920, K10026